Carnitine shuttle (endoplasmic reticular) in Homo sapiens
Subsystem of blankName (saracardoso/Metabolic_Models), a genome-scale metabolic model of Homo sapiens. It holds 131 reactions and 7 genes.

1. MAR02780, EC 2.3.1.7
   CoA + O-acetylcarnitine <=> acetyl-CoA + L-carnitine  (endoplasmic reticulum)
   Genes: CRAT
   Evidence: PMID 14598172, 2351134, 6361812, 8132483

2. MAR02778
   L-carnitine [cytosol] + O-acetylcarnitine [endoplasmic reticulum] <=> L-carnitine [endoplasmic reticulum] + O-acetylcarnitine [cytosol]
   Genes: SLC22A5
   Evidence: PMID 14598172, 18406340, 6361812, 8132483, 1735445, 1988962, 2351134, 2355017, 7892212

3. MAR02783
   L-carnitine [cytosol] + malonyl-carnitin [endoplasmic reticulum] <=> L-carnitine [endoplasmic reticulum] + malonyl-carnitin [cytosol]
   Genes: SLC25A20 or SLC25A29
   Evidence: PMID 14598172, 18406340, 6361812, 8132483, 1735445, 1988962, 2351134, 2355017, 7892212

4. MAR02785, EC 2.3.1.7
   CoA + malonyl-carnitin <=> L-carnitine + malonyl-CoA  (endoplasmic reticulum)
   Genes: CRAT
   Evidence: PMID 1735445, 1988962, 2355017, 6361812, 7892212

5. MAR02794, EC 2.3.1.7
   (9E)-tetradecenoyl-CoA + L-carnitine => CoA + tetradecenoylcarnitine(5)  (endoplasmic reticulum)
   Genes: CRAT Closed in the default model.

6. MAR02793
   L-carnitine [cytosol] + tetradecenoylcarnitine(5) [endoplasmic reticulum] => L-carnitine [endoplasmic reticulum] + tetradecenoylcarnitine(5) [cytosol]
   Genes: SLC22A5 Closed in the default model.

7. MAR02796, EC 2.3.1.7
   (7Z)-tetradecenoyl-CoA + L-carnitine => CoA + tetradecenoylcarnitine(7)  (endoplasmic reticulum)
   Genes: CRAT Closed in the default model.

8. MAR02795
   L-carnitine [cytosol] + tetradecenoylcarnitine(7) [endoplasmic reticulum] => L-carnitine [endoplasmic reticulum] + tetradecenoylcarnitine(7) [cytosol]
   Genes: SLC22A5 Closed in the default model.

9. MAR02798, EC 2.3.1.7
   5-tetradecenoyl-CoA + L-carnitine => CoA + tetradecenoylcarnitine(9)  (endoplasmic reticulum)
   Genes: CRAT Closed in the default model.

10. MAR02797
   L-carnitine [cytosol] + tetradecenoylcarnitine(9) [endoplasmic reticulum] => L-carnitine [endoplasmic reticulum] + tetradecenoylcarnitine(9) [cytosol]
   Genes: SLC22A5 Closed in the default model.

11. MAR02806, EC 2.3.1.7
   7-hexadecenoyl-CoA + L-carnitine => CoA + hexadecenoylcarnitine(9)  (endoplasmic reticulum)
   Genes: CRAT Closed in the default model.

12. MAR02805
   hexadecenoylcarnitine(9) [endoplasmic reticulum] + L-carnitine [cytosol] => hexadecenoylcarnitine(9) [cytosol] + L-carnitine [endoplasmic reticulum]
   Genes: SLC22A5 Closed in the default model.

13. MAR02807
   L-carnitine [cytosol] + palmitoleoyl-carnitine [endoplasmic reticulum] <=> L-carnitine [endoplasmic reticulum] + palmitoleoyl-carnitine [cytosol]
   Genes: SLC22A5
   Evidence: PMID 14598172, 18406340, 6361812, 8132483, 1735445, 1988962, 2351134, 2355017, 7892212

14. MAR02809, EC 2.3.1.7
   CoA + palmitoleoyl-carnitine <=> L-carnitine + palmitoleoyl-CoA  (endoplasmic reticulum)
   Genes: CRAT
   Evidence: PMID 1735445, 1988962, 2355017, 6361812, 7892212

15. MAR02814, EC 2.3.1.7
   (10Z)-heptadecenoyl-CoA + L-carnitine => CoA + heptadecenoylcarnitine(7)  (endoplasmic reticulum)
   Genes: CRAT Closed in the default model.

16. MAR02813
   heptadecenoylcarnitine(7) [endoplasmic reticulum] + L-carnitine [cytosol] => heptadecenoylcarnitine(7) [cytosol] + L-carnitine [endoplasmic reticulum]
   Genes: SLC22A5 Closed in the default model.

17. MAR02816, EC 2.3.1.7
   9-heptadecenoyl-CoA + L-carnitine => CoA + heptadecenoylcarnitine(8)  (endoplasmic reticulum)
   Genes: CRAT Closed in the default model.

18. MAR02815
   heptadecenoylcarnitine(8) [endoplasmic reticulum] + L-carnitine [cytosol] => heptadecenoylcarnitine(8) [cytosol] + L-carnitine [endoplasmic reticulum]
   Genes: SLC22A5 Closed in the default model.

19. MAR02817
   L-carnitine [cytosol] + stearoylcarnitine [endoplasmic reticulum] <=> L-carnitine [endoplasmic reticulum] + stearoylcarnitine [cytosol]
   Genes: SLC22A5

20. MAR02819, EC 2.3.1.7
   CoA + stearoylcarnitine <=> L-carnitine + stearoyl-CoA  (endoplasmic reticulum)
   Genes: CRAT

21. MAR02822, EC 2.3.1.7
   (13Z)-octadecenoyl-CoA + L-carnitine => CoA + octadecenoylcarnitine(5)  (endoplasmic reticulum)
   Genes: CRAT Closed in the default model.

22. MAR02821
   L-carnitine [cytosol] + octadecenoylcarnitine(5) [endoplasmic reticulum] => L-carnitine [endoplasmic reticulum] + octadecenoylcarnitine(5) [cytosol]
   Genes: SLC22A5 Closed in the default model.

23. MAR02825
   L-carnitine [endoplasmic reticulum] + L-oleoylcarnitine [cytosol] => L-carnitine [cytosol] + L-oleoylcarnitine [endoplasmic reticulum]
   Genes: SLC22A5
   Evidence: PMID 14598172, 18406340, 6361812, 8132483, 1735445, 1988962, 2351134, 2355017, 7892212 Closed in the default model.

24. MAR02787
   dodecanoylcarnitine [endoplasmic reticulum] + L-carnitine [cytosol] => dodecanoylcarnitine [cytosol] + L-carnitine [endoplasmic reticulum]
   Genes: SLC22A5 Closed in the default model.

25. MAR02829
   (9E)-octadecenoylcarnitine [cytosol] + L-carnitine [endoplasmic reticulum] => (9E)-octadecenoylcarnitine [endoplasmic reticulum] + L-carnitine [cytosol]
   Genes: SLC22A5 Closed in the default model.

26. MAR02830, EC 2.3.1.7
   (9E)-octadecenoylcarnitine + CoA => (9E)-octadecenoyl-CoA + L-carnitine  (endoplasmic reticulum)
   Genes: CRAT Closed in the default model.

27. MAR02832, EC 2.3.1.7
   (7Z)-octadecenoyl-CoA + L-carnitine => CoA + octadecenoylcarnitine(11)  (endoplasmic reticulum)
   Genes: CRAT Closed in the default model.

28. MAR02831
   L-carnitine [cytosol] + octadecenoylcarnitine(11) [endoplasmic reticulum] => L-carnitine [endoplasmic reticulum] + octadecenoylcarnitine(11) [cytosol]
   Genes: SLC22A5 Closed in the default model.

29. MAR02833
   (6Z,9Z)-octadecadienoylcarnitine [cytosol] + L-carnitine [endoplasmic reticulum] => (6Z,9Z)-octadecadienoylcarnitine [endoplasmic reticulum] + L-carnitine [cytosol]
   Genes: SLC22A5 Closed in the default model.

30. MAR02834, EC 2.3.1.7
   (6Z,9Z)-octadecadienoylcarnitine + CoA => (6Z,9Z)-octadecadienoyl-CoA + L-carnitine  (endoplasmic reticulum)
   Genes: CRAT Closed in the default model.

31. MAR02840, EC 2.3.1.7
   (11Z)-eicosenoyl-CoA + L-carnitine => CoA + eicosenoylcarnitine(9)  (endoplasmic reticulum)
   Genes: CRAT Closed in the default model.

32. MAR02839
   eicosenoylcarnitine(9) [endoplasmic reticulum] + L-carnitine [cytosol] => eicosenoylcarnitine(9) [cytosol] + L-carnitine [endoplasmic reticulum]
   Genes: SLC22A5 Closed in the default model.

33. MAR02842, EC 2.3.1.7
   9-eicosenoyl-CoA + L-carnitine => CoA + eicosenoylcarnitine(11)  (endoplasmic reticulum)
   Genes: CRAT Closed in the default model.

34. MAR02841
   eicosenoylcarnitine(11) [endoplasmic reticulum] + L-carnitine [cytosol] => eicosenoylcarnitine(11) [cytosol] + L-carnitine [endoplasmic reticulum]
   Genes: SLC22A5 Closed in the default model.

35. MAR02844, EC 2.3.1.7
   (13Z)-eicosenoyl-CoA + L-carnitine => CoA + eicosenoylcarnitine(7)  (endoplasmic reticulum)
   Genes: CRAT Closed in the default model.

36. MAR02843
   eicosenoylcarnitine(7) [endoplasmic reticulum] + L-carnitine [cytosol] => eicosenoylcarnitine(7) [cytosol] + L-carnitine [endoplasmic reticulum]
   Genes: SLC22A5 Closed in the default model.

37. MAR02845
   (8Z,11Z)-eicosadienoylcarnitine [cytosol] + L-carnitine [endoplasmic reticulum] => (8Z,11Z)-eicosadienoylcarnitine [endoplasmic reticulum] + L-carnitine [cytosol]
   Genes: SLC22A5 Closed in the default model.

38. MAR02789
   L-carnitine [cytosol] + tridecanoylcarnitine [endoplasmic reticulum] => L-carnitine [endoplasmic reticulum] + tridecanoylcarnitine [cytosol]
   Genes: SLC22A5 Closed in the default model.

39. MAR02846, EC 2.3.1.7
   (8Z,11Z)-eicosadienoyl-CoA + L-carnitine => (8Z,11Z)-eicosadienoylcarnitine + CoA  (endoplasmic reticulum)
   Genes: CRAT Closed in the default model.

40. MAR02847
   (5Z,8Z,11Z)-eicosatrienoylcarnitine [cytosol] + L-carnitine [endoplasmic reticulum] => (5Z,8Z,11Z)-eicosatrienoylcarnitine [endoplasmic reticulum] + L-carnitine [cytosol]
   Genes: SLC22A5 Closed in the default model.

41. MAR02791
   L-carnitine [cytosol] + tetradecanoylcarnitine [endoplasmic reticulum] => L-carnitine [endoplasmic reticulum] + tetradecanoylcarnitine [cytosol]
   Genes: SLC22A5 Closed in the default model.

42. MAR02848, EC 2.3.1.7
   (5Z,8Z,11Z)-eicosatrienoyl-CoA + L-carnitine => (5Z,8Z,11Z)-eicosatrienoylcarnitine + CoA  (endoplasmic reticulum)
   Genes: CRAT Closed in the default model.

43. MAR02854, EC 2.3.1.7
   (13Z)-docosenoyl-CoA + L-carnitine => CoA + docosenoylcarnitine  (endoplasmic reticulum)
   Genes: CRAT Closed in the default model.

44. MAR02853
   docosenoylcarnitine [endoplasmic reticulum] + L-carnitine [cytosol] => docosenoylcarnitine [cytosol] + L-carnitine [endoplasmic reticulum]
   Genes: SLC22A5 Closed in the default model.

45. MAR02856, EC 2.3.1.7
   (11Z)-docosenoyl-CoA + L-carnitine => CoA + docosenoylcarnitine(11)  (endoplasmic reticulum)
   Genes: CRAT Closed in the default model.

46. MAR02855
   docosenoylcarnitine(11) [endoplasmic reticulum] + L-carnitine [cytosol] => docosenoylcarnitine(11) [cytosol] + L-carnitine [endoplasmic reticulum]
   Genes: SLC22A5 Closed in the default model.

47. MAR02857
   L-carnitine [cytosol] + octadecatrienoylcarnitine [endoplasmic reticulum] <=> L-carnitine [endoplasmic reticulum] + octadecatrienoylcarnitine [cytosol]
   Genes: SLC22A5

48. MAR02859, EC 2.3.1.7
   CoA + octadecatrienoylcarnitine <=> L-carnitine + linolenoyl-CoA  (endoplasmic reticulum)
   Genes: CRAT

49. MAR02861
   (6Z,9Z,12Z,15Z)-octadecatetraenoylcarnitine [cytosol] + L-carnitine [endoplasmic reticulum] <=> (6Z,9Z,12Z,15Z)-octadecatetraenoylcarnitine [endoplasmic reticulum] + L-carnitine [cytosol]
   Genes: SLC22A5

50. MAR02862, EC 2.3.1.7
   (6Z,9Z,12Z,15Z)-octadecatetraenoyl-CoA + L-carnitine <=> (6Z,9Z,12Z,15Z)-octadecatetraenoylcarnitine + CoA  (endoplasmic reticulum)
   Genes: CRAT

51. MAR02799
   L-carnitine [cytosol] + pentadecanoylcarnitine [endoplasmic reticulum] => L-carnitine [endoplasmic reticulum] + pentadecanoylcarnitine [cytosol]
   Genes: SLC22A5 Closed in the default model.

52. MAR02863
   (8Z,11Z,14Z,17Z)-eicosatetraenoylcarnitine [cytosol] + L-carnitine [endoplasmic reticulum] => (8Z,11Z,14Z,17Z)-eicosatetraenoylcarnitine [endoplasmic reticulum] + L-carnitine [cytosol]
   Genes: SLC22A5 Closed in the default model.

53. MAR02801
   L-carnitine [cytosol] + L-palmitoylcarnitine [endoplasmic reticulum] => L-carnitine [endoplasmic reticulum] + L-palmitoylcarnitine [cytosol]
   Genes: SLC22A5
   Evidence: PMID 14598172, 18406340, 6361812, 8132483, 1735445, 1988962, 2351134, 2355017, 7892212, 9399886 Closed in the default model.

54. MAR02864, EC 2.3.1.7
   (8Z,11Z,14Z,17Z)-eicosatetraenoyl-CoA + L-carnitine => (8Z,11Z,14Z,17Z)-eicosatetraenoylcarnitine + CoA  (endoplasmic reticulum)
   Genes: CRAT Closed in the default model.

55. MAR02865
   (5Z,8Z,11Z,14Z,17Z)-eicosapentaenoylcarnitine [cytosol] + L-carnitine [endoplasmic reticulum] => (5Z,8Z,11Z,14Z,17Z)-eicosapentaenoylcarnitine [endoplasmic reticulum] + L-carnitine [cytosol]
   Genes: SLC22A5 Closed in the default model.

56. MAR02811
   heptadecanoylcarnitine [endoplasmic reticulum] + L-carnitine [cytosol] => heptadecanoylcarnitine [cytosol] + L-carnitine [endoplasmic reticulum]
   Genes: SLC22A5 Closed in the default model.

57. MAR02866, EC 2.3.1.7
   (5Z,8Z,11Z,14Z,17Z)-eicosapentaenoyl-CoA + L-carnitine => (5Z,8Z,11Z,14Z,17Z)-eicosapentaenoylcarnitine + CoA  (endoplasmic reticulum)
   Genes: CRAT Closed in the default model.

58. MAR02867
   (7Z,10Z,13Z,16Z,19Z)-docosapentaenoylcarnitine [cytosol] + L-carnitine [endoplasmic reticulum] <=> (7Z,10Z,13Z,16Z,19Z)-docosapentaenoylcarnitine [endoplasmic reticulum] + L-carnitine [cytosol]
   Genes: SLC22A5

59. MAR02868, EC 2.3.1.7
   (7Z,10Z,13Z,16Z,19Z)-docosapentaenoyl-CoA + L-carnitine <=> (7Z,10Z,13Z,16Z,19Z)-docosapentaenoylcarnitine + CoA  (endoplasmic reticulum)
   Genes: CRAT

60. MAR02823
   L-carnitine [cytosol] + octadecenoylcarnitine(7) [endoplasmic reticulum] => L-carnitine [endoplasmic reticulum] + octadecenoylcarnitine(7) [cytosol]
   Genes: SLC22A5 Closed in the default model.

61. MAR02869
   docosahexaenoylcarnitine [endoplasmic reticulum] + L-carnitine [cytosol] <=> docosahexaenoylcarnitine [cytosol] + L-carnitine [endoplasmic reticulum]
   Genes: SLC22A5

62. MAR02870, EC 2.3.1.7
   (4Z,7Z,10Z,13Z,16Z,19Z)-docosahexaenoyl-CoA + L-carnitine <=> CoA + docosahexaenoylcarnitine  (endoplasmic reticulum)
   Genes: CRAT

63. MAR02871
   (11Z,14Z,17Z)-eicosatrienoylcarnitine [cytosol] + L-carnitine [endoplasmic reticulum] => (11Z,14Z,17Z)-eicosatrienoylcarnitine [endoplasmic reticulum] + L-carnitine [cytosol]
   Genes: SLC22A5 Closed in the default model.

64. MAR02835
   L-carnitine [cytosol] + nonadecanoylcarnitine [endoplasmic reticulum] => L-carnitine [endoplasmic reticulum] + nonadecanoylcarnitine [cytosol]
   Genes: SLC22A5 Closed in the default model.

65. MAR02872, EC 2.3.1.7
   (11Z,14Z,17Z)-eicosatrienoyl-CoA + L-carnitine => (11Z,14Z,17Z)-eicosatrienoylcarnitine + CoA  (endoplasmic reticulum)
   Genes: CRAT Closed in the default model.

66. MAR02873
   13,16,19-docosatrienoylcarnitine [cytosol] + L-carnitine [endoplasmic reticulum] => 13,16,19-docosatrienoylcarnitine [endoplasmic reticulum] + L-carnitine [cytosol]
   Genes: SLC22A5 Closed in the default model.

67. MAR02837
   eicosanoylcarnitine [endoplasmic reticulum] + L-carnitine [cytosol] => eicosanoylcarnitine [cytosol] + L-carnitine [endoplasmic reticulum]
   Genes: SLC22A5 Closed in the default model.

68. MAR02874, EC 2.3.1.7
   13,16,19-docosatrienoyl-CoA + L-carnitine => 13,16,19-docosatrienoylcarnitine + CoA  (endoplasmic reticulum)
   Genes: CRAT Closed in the default model.

69. MAR02875
   10,13,16,19-docosatetraenoylcarnitine [cytosol] + L-carnitine [endoplasmic reticulum] => 10,13,16,19-docosatetraenoylcarnitine [endoplasmic reticulum] + L-carnitine [cytosol]
   Genes: SLC22A5 Closed in the default model.

70. MAR02849
   heneicosanoylcarnitine [endoplasmic reticulum] + L-carnitine [cytosol] => heneicosanoylcarnitine [cytosol] + L-carnitine [endoplasmic reticulum]
   Genes: SLC22A5 Closed in the default model.

71. MAR02876, EC 2.3.1.7
   10,13,16,19-docosatetraenoyl-CoA + L-carnitine => 10,13,16,19-docosatetraenoylcarnitine + CoA  (endoplasmic reticulum)
   Genes: CRAT Closed in the default model.

72. MAR02878
   12,15,18,21-tetracosatetraenoylcarnitine [cytosol] + L-carnitine [endoplasmic reticulum] <=> 12,15,18,21-tetracosatetraenoylcarnitine [endoplasmic reticulum] + L-carnitine [cytosol]
   Genes: SLC22A5

73. MAR02879, EC 2.3.1.7
   12,15,18,21-tetracosatetraenoyl-CoA + L-carnitine <=> 12,15,18,21-tetracosatetraenoylcarnitine + CoA  (endoplasmic reticulum)
   Genes: CRAT

74. MAR02851
   docosanoylcarnitine [endoplasmic reticulum] + L-carnitine [cytosol] => docosanoylcarnitine [cytosol] + L-carnitine [endoplasmic reticulum]
   Genes: SLC22A5 Closed in the default model.

75. MAR02896
   L-carnitine [cytosol] + ocosatetraenoylcarnitine [endoplasmic reticulum] <=> L-carnitine [endoplasmic reticulum] + ocosatetraenoylcarnitine [cytosol]
   Genes: SLC22A5

76. MAR02897, EC 2.3.1.7
   (7Z,10Z,13Z,16Z)-docosatetraenoyl-CoA + L-carnitine <=> CoA + ocosatetraenoylcarnitine  (endoplasmic reticulum)
   Genes: CRAT

77. MAR02898
   (4Z,7Z,10Z,13Z,16Z)-docosapentaenoylcarnitine [cytosol] + L-carnitine [endoplasmic reticulum] => (4Z,7Z,10Z,13Z,16Z)-docosapentaenoylcarnitine [endoplasmic reticulum] + L-carnitine [cytosol]
   Genes: SLC22A5 Closed in the default model.

78. MAR02880
   L-carnitine [cytosol] + linoleic-carnitine [endoplasmic reticulum] => L-carnitine [endoplasmic reticulum] + linoleic-carnitine [cytosol]
   Genes: SLC22A5 Closed in the default model.

79. MAR02899, EC 2.3.1.7
   (4Z,7Z,10Z,13Z,16Z)-docosapentaenoyl-CoA + L-carnitine => (4Z,7Z,10Z,13Z,16Z)-docosapentaenoylcarnitine + CoA  (endoplasmic reticulum)
   Genes: CRAT Closed in the default model.

80. MAR02900
   eicosadienoylcarnitine [endoplasmic reticulum] + L-carnitine [cytosol] <=> eicosadienoylcarnitine [cytosol] + L-carnitine [endoplasmic reticulum]
   Genes: SLC22A5

81. MAR02901, EC 2.3.1.7
   (11Z,14Z)-eicosadienoyl-CoA + L-carnitine <=> CoA + eicosadienoylcarnitine  (endoplasmic reticulum)
   Genes: CRAT

82. MAR02902
   (13Z,16Z)-docosadienoylcarnitine [cytosol] + L-carnitine [endoplasmic reticulum] => (13Z,16Z)-docosadienoylcarnitine [endoplasmic reticulum] + L-carnitine [cytosol]
   Genes: SLC22A5 Closed in the default model.

83. MAR02884
   gamma-linolenoylcarnitine [endoplasmic reticulum] + L-carnitine [cytosol] => gamma-linolenoylcarnitine [cytosol] + L-carnitine [endoplasmic reticulum]
   Genes: SLC22A5 Closed in the default model.

84. MAR02903, EC 2.3.1.7
   (13Z,16Z)-docosadienoyl-CoA + L-carnitine => (13Z,16Z)-docosadienoylcarnitine + CoA + H+  (endoplasmic reticulum)
   Genes: CRAT Closed in the default model.

85. MAR02904
   10,13,16-docosatrienoylcarnitine [cytosol] + L-carnitine [endoplasmic reticulum] <=> 10,13,16-docosatrienoylcarnitine [endoplasmic reticulum] + L-carnitine [cytosol]
   Genes: SLC22A5

86. MAR02905, EC 2.3.1.7
   10,13,16-docosatrienoyl-CoA + L-carnitine <=> 10,13,16-docosatrienoylcarnitine + CoA  (endoplasmic reticulum)
   Genes: CRAT

87. MAR02888
   eicosatrienoylcarnitine [endoplasmic reticulum] + L-carnitine [cytosol] => eicosatrienoylcarnitine [cytosol] + L-carnitine [endoplasmic reticulum]
   Genes: SLC22A5 Closed in the default model.

88. MAR02913
   (15Z)-tetracosenoylcarnitine [cytosol] + L-carnitine [endoplasmic reticulum] <=> (15Z)-tetracosenoylcarnitine [endoplasmic reticulum] + L-carnitine [cytosol]
   Genes: SLC22A5

89. MAR02914, EC 2.3.1.7
   (15Z)-tetracosenoyl-CoA + L-carnitine <=> (15Z)-tetracosenoylcarnitine + CoA  (endoplasmic reticulum)
   Genes: CRAT

90. MAR02892
   arachidonyl-carnitine [endoplasmic reticulum] + L-carnitine [cytosol] => arachidonyl-carnitine [cytosol] + L-carnitine [endoplasmic reticulum]
   Genes: SLC22A5 Closed in the default model.

91. MAR02922
   (9Z,12Z,15Z,18Z,21Z)-tetracosapentaenoylcarnitine [cytosol] + L-carnitine [endoplasmic reticulum] => (9Z,12Z,15Z,18Z,21Z)-tetracosapentaenoylcarnitine [endoplasmic reticulum] + L-carnitine [cytosol]
   Genes: SLC22A5 Closed in the default model.

92. MAR02907
   L-carnitine [cytosol] + tricosanoylcarnitine [endoplasmic reticulum] => L-carnitine [endoplasmic reticulum] + tricosanoylcarnitine [cytosol]
   Genes: SLC22A5 Closed in the default model.

93. MAR02923, EC 2.3.1.7
   (9Z,12Z,15Z,18Z,21Z)-tetracosapentaenoyl-CoA + L-carnitine => (9Z,12Z,15Z,18Z,21Z)-tetracosapentaenoylcarnitine + CoA  (endoplasmic reticulum)
   Genes: CRAT Closed in the default model.

94. MAR02925
   (9Z,12Z,15Z,18Z)-tetracosatetraenoylcarnitine [cytosol] + L-carnitine [endoplasmic reticulum] => (9Z,12Z,15Z,18Z)-tetracosatetraenoylcarnitine [endoplasmic reticulum] + L-carnitine [cytosol]
   Genes: SLC22A5 Closed in the default model.

95. MAR02910
   L-carnitine [cytosol] + tetracosanoylcarnitine [endoplasmic reticulum] => L-carnitine [endoplasmic reticulum] + tetracosanoylcarnitine [cytosol]
   Genes: SLC22A5 Closed in the default model.

96. MAR02926, EC 2.3.1.7
   (9Z,12Z,15Z,18Z)-tetracosatetraenoyl-CoA + L-carnitine => (9Z,12Z,15Z,18Z)-tetracosatetraenoylcarnitine + CoA  (endoplasmic reticulum)
   Genes: CRAT Closed in the default model.

97. MAR02928
   (6Z,9Z,12Z,15Z,18Z)-tetracosapentaenoylcarnitine [cytosol] + L-carnitine [endoplasmic reticulum] => (6Z,9Z,12Z,15Z,18Z)-tetracosapentaenoylcarnitine [endoplasmic reticulum] + L-carnitine [cytosol]
   Genes: SLC22A5 Closed in the default model.

98. MAR02912, EC 2.3.1.21
   (15Z)-tetracosenoyl-CoA + L-carnitine <=> (15Z)-tetracosenoylcarnitine + CoA  (cytosol)
   Genes: CPT1A or CPT1C or CPT1B

99. MAR02916
   hexacosanoylcarnitine [endoplasmic reticulum] + L-carnitine [cytosol] => hexacosanoylcarnitine [cytosol] + L-carnitine [endoplasmic reticulum]
   Genes: SLC22A5 Closed in the default model.

100. MAR02915, EC 2.3.1.21
   CoA + hexacosanoylcarnitine => hexacosanoyl-CoA + L-carnitine  (cytosol)
   Genes: CPT1A or CPT1C or CPT1B Closed in the default model.

101. MAR02919
   hexacosenoylcarnitine [endoplasmic reticulum] + L-carnitine [cytosol] => hexacosenoylcarnitine [cytosol] + L-carnitine [endoplasmic reticulum]
   Genes: SLC22A5 Closed in the default model.

102. MAR02918, EC 2.3.1.21
   CoA + hexacosenoylcarnitine => hexacosenoyl-CoA + L-carnitine  (cytosol)
   Genes: CPT1A or CPT1C or CPT1B Closed in the default model.

103. MAR02921, EC 2.3.1.21
   (9Z,12Z,15Z,18Z,21Z)-tetracosapentaenoyl-CoA + L-carnitine <=> (9Z,12Z,15Z,18Z,21Z)-tetracosapentaenoylcarnitine + CoA  (cytosol)
   Genes: CPT1A or CPT1C or CPT1B

104. MAR02924, EC 2.3.1.21
   (9Z,12Z,15Z,18Z)-tetracosatetraenoyl-CoA + L-carnitine <=> (9Z,12Z,15Z,18Z)-tetracosatetraenoylcarnitine + CoA  (cytosol)
   Genes: CPT1A or CPT1C or CPT1B

105. MAR02927, EC 2.3.1.21
   (6Z,9Z,12Z,15Z,18Z)-tetracosapentaenoyl-CoA + L-carnitine <=> (6Z,9Z,12Z,15Z,18Z)-tetracosapentaenoylcarnitine + CoA  (cytosol)
   Genes: CPT1A or CPT1C or CPT1B

106. MAR02930, EC 2.3.1.21
   (6Z,9Z,12Z,15Z,18Z,21Z)-tetracosahexaenoyl-CoA + L-carnitine => (6Z,9Z,12Z,15Z,18Z,21Z)-tetracosahexaenoylcarnitine + CoA  (cytosol)
   Genes: CPT1A or CPT1C or CPT1B Closed in the default model.

107. MAR02931
   (6Z,9Z,12Z,15Z,18Z,21Z)-tetracosahexaenoylcarnitine [cytosol] + L-carnitine [endoplasmic reticulum] => (6Z,9Z,12Z,15Z,18Z,21Z)-tetracosahexaenoylcarnitine [endoplasmic reticulum] + L-carnitine [cytosol]
   Genes: SLC22A5 Closed in the default model.

108. MAR02929, EC 2.3.1.7
   (6Z,9Z,12Z,15Z,18Z)-tetracosapentaenoyl-CoA + L-carnitine => (6Z,9Z,12Z,15Z,18Z)-tetracosapentaenoylcarnitine + CoA  (endoplasmic reticulum)
   Genes: CRAT Closed in the default model.

109. MAR02932, EC 2.3.1.7
   (6Z,9Z,12Z,15Z,18Z,21Z)-tetracosahexaenoyl-CoA + L-carnitine => (6Z,9Z,12Z,15Z,18Z,21Z)-tetracosahexaenoylcarnitine + CoA  (endoplasmic reticulum)
   Genes: CRAT Closed in the default model.

110. MAR02909, EC 2.3.1.21
   CoA + tetracosanoylcarnitine => L-carnitine + tetracosanoyl-CoA  (cytosol)
   Genes: CPT1A or CPT1C or CPT1B Closed in the default model.

111. MAR02906, EC 2.3.1.21
   CoA + tricosanoylcarnitine => L-carnitine + tricosanoyl-CoA  (cytosol)
   Genes: CPT1A or CPT1C or CPT1B Closed in the default model.

112. MAR02827, EC 2.3.1.7
   CoA + L-oleoylcarnitine => L-carnitine + oleoyl-CoA  (endoplasmic reticulum)
   Genes: CRAT
   Evidence: PMID 1735445, 1988962, 2355017, 6361812, 7892212 Closed in the default model.

113. MAR02788, EC 2.3.1.7
   CoA + dodecanoylcarnitine => lauroyl-CoA + L-carnitine  (endoplasmic reticulum)
   Genes: CRAT Closed in the default model.

114. MAR02790, EC 2.3.1.7
   CoA + tridecanoylcarnitine => L-carnitine + tridecanoyl-CoA  (endoplasmic reticulum)
   Genes: CRAT Closed in the default model.

115. MAR02792, EC 2.3.1.7
   CoA + tetradecanoylcarnitine => L-carnitine + myristoyl-CoA  (endoplasmic reticulum)
   Genes: CRAT Closed in the default model.

116. MAR02800, EC 2.3.1.7
   CoA + pentadecanoylcarnitine => L-carnitine + pentadecanoyl-CoA  (endoplasmic reticulum)
   Genes: CRAT Closed in the default model.

117. MAR02803, EC 2.3.1.7
   CoA + L-palmitoylcarnitine => L-carnitine + palmitoyl-CoA  (endoplasmic reticulum)
   Genes: CRAT
   Evidence: PMID 1735445, 1988962, 2355017, 6361812, 7892212, 7711730 Closed in the default model.

118. MAR02812, EC 2.3.1.7
   CoA + heptadecanoylcarnitine => heptadecanoyl-CoA + L-carnitine  (endoplasmic reticulum)
   Genes: CRAT Closed in the default model.

119. MAR02824, EC 2.3.1.7
   CoA + octadecenoylcarnitine(7) => cis-vaccenoyl-CoA + L-carnitine  (endoplasmic reticulum)
   Genes: CRAT Closed in the default model.

120. MAR02836, EC 2.3.1.7
   CoA + nonadecanoylcarnitine => L-carnitine + nonadecanoyl-CoA  (endoplasmic reticulum)
   Genes: CRAT Closed in the default model.

121. MAR02838, EC 2.3.1.7
   CoA + eicosanoylcarnitine => eicosanoyl-CoA + L-carnitine  (endoplasmic reticulum)
   Genes: CRAT Closed in the default model.

122. MAR02850, EC 2.3.1.7
   CoA + heneicosanoylcarnitine => heneicosanoyl-CoA + L-carnitine  (endoplasmic reticulum)
   Genes: CRAT Closed in the default model.

123. MAR02852, EC 2.3.1.7
   CoA + docosanoylcarnitine => docosanoyl-CoA + L-carnitine  (endoplasmic reticulum)
   Genes: CRAT Closed in the default model.

124. MAR02882, EC 2.3.1.7
   CoA + linoleic-carnitine => L-carnitine + linoleoyl-CoA  (endoplasmic reticulum)
   Genes: CRAT Closed in the default model.

125. MAR02886, EC 2.3.1.7
   CoA + gamma-linolenoylcarnitine => gamma-linolenoyl-CoA + L-carnitine  (endoplasmic reticulum)
   Genes: CRAT Closed in the default model.

126. MAR02890, EC 2.3.1.7
   CoA + eicosatrienoylcarnitine => dihomo-gamma-linolenoyl-CoA + L-carnitine  (endoplasmic reticulum)
   Genes: CRAT Closed in the default model.

127. MAR02894, EC 2.3.1.7
   arachidonyl-carnitine + CoA => arachidonyl-CoA + L-carnitine  (endoplasmic reticulum)
   Genes: CRAT Closed in the default model.

128. MAR02908, EC 2.3.1.7
   CoA + tricosanoylcarnitine => L-carnitine + tricosanoyl-CoA  (endoplasmic reticulum)
   Genes: CRAT Closed in the default model.

129. MAR02911, EC 2.3.1.7
   CoA + tetracosanoylcarnitine => L-carnitine + tetracosanoyl-CoA  (endoplasmic reticulum)
   Genes: CRAT Closed in the default model.

130. MAR02917, EC 2.3.1.7
   CoA + hexacosanoylcarnitine => hexacosanoyl-CoA + L-carnitine  (endoplasmic reticulum)
   Genes: CRAT Closed in the default model.

131. MAR02920, EC 2.3.1.7
   CoA + hexacosenoylcarnitine => hexacosenoyl-CoA + L-carnitine  (endoplasmic reticulum)
   Genes: CRAT Closed in the default model.

Genes: SLC22A5, CRAT, SLC25A20, SLC25A29, CPT1A, CPT1C, CPT1B